Pathway: Metabolic pathways - Microbacterium elymi (part 2 of 4)
KEGG pathway mely01100
Organism: Microbacterium elymi (Prokaryotes > Bacteria > Actinomycetota > Microbacterium)
Genes are placed on KEGG's reference pathway by orthology. The organism may not use every step.
Only part of this genome's gene assignments is listed here.

Further reactions
  3-Oxo-OPC8-CoA <=> OPC6-CoA. OPC6-CoA + Acetyl-CoA <=> CoA + 3-Oxo-OPC8-CoA (R07891, EC 2.3.1.16). Catalysed by acetyl-CoA acyltransferase: L2X98_14785, L2X98_28985.
  3-Oxo-OPC6-CoA <=> OPC4-CoA. OPC4-CoA + Acetyl-CoA <=> CoA + 3-Oxo-OPC6-CoA (R07895, EC 2.3.1.16). Catalysed by acetyl-CoA acyltransferase: L2X98_14785, L2X98_28985.
  3-Oxo-OPC4-CoA <=> (+)-7-Isojasmonic acid CoA. (+)-7-Isojasmonic acid CoA + Acetyl-CoA <=> CoA + 3-Oxo-OPC4-CoA (R07899, EC 2.3.1.16). Catalysed by acetyl-CoA acyltransferase: L2X98_14785, L2X98_28985.
  L-Phenylalanine <=> trans-Cinnamate. L-Phenylalanine <=> trans-Cinnamate + Ammonia (R00697, EC 4.3.1.24). Catalysed by phenylalanine ammonia-lyase: L2X98_24770.
  Succinate <=> Succinyl-CoA. ATP + Succinate + CoA <=> ADP + Orthophosphate + Succinyl-CoA (R00405, EC 6.2.1.5). Catalysed by succinyl-CoA synthetase alpha subunit: sucD (L2X98_09685); succinyl-CoA synthetase beta subunit: sucC (L2X98_09680).
  Oxaloacetate + Acetyl-CoA <=> Citrate. Citrate + CoA <=> Acetyl-CoA + H2O + Oxaloacetate (R00351, EC 2.3.3.1). Catalysed by citrate synthase: L2X98_19370.
  5'-Phosphoribosyl-N-formylglycinamide <=> 2-(Formamido)-N1-(5'-phosphoribosyl)acetamidine. ATP + 5'-Phosphoribosyl-N-formylglycinamide + L-Glutamine + H2O <=> ADP + Orthophosphate + 2-(Formamido)-N1-(5'-phosphoribosyl)acetamidine + L-Glutamate (R04463, EC 6.3.5.3). Catalysed by phosphoribosylformylglycinamidine synthase subunit PurS: L2X98_06930.
  2-(Formamido)-N1-(5'-phosphoribosyl)acetamidine <=> Aminoimidazole ribotide. ATP + 2-(Formamido)-N1-(5'-phosphoribosyl)acetamidine <=> ADP + Orthophosphate + Aminoimidazole ribotide (R04208, EC 6.3.3.1). Catalysed by phosphoribosylformylglycinamidine cyclo-ligase: purM (L2X98_07110).
  5-Carboxyamino-1-(5-phospho-D-ribosyl)imidazole <=> 1-(5-Phospho-D-ribosyl)-5-amino-4-imidazolecarboxylate (R07405, EC 5.4.99.18). Catalysed by 5-(carboxyamino)imidazole ribonucleotide mutase: purE (L2X98_21310).
  1-(5-Phospho-D-ribosyl)-5-amino-4-imidazolecarboxylate <=> 1-(5'-Phosphoribosyl)-5-amino-4-(N-succinocarboxamide)-imidazole. ATP + 1-(5-Phospho-D-ribosyl)-5-amino-4-imidazolecarboxylate + L-Aspartate <=> ADP + Orthophosphate + 1-(5'-Phosphoribosyl)-5-amino-4-(N-succinocarboxamide)-imidazole (R04591, EC 6.3.2.6). Catalysed by phosphoribosylaminoimidazole-succinocarboxamide synthase: L2X98_07015.
  1-(5'-Phosphoribosyl)-5-amino-4-(N-succinocarboxamide)-imidazole <=> 1-(5'-Phosphoribosyl)-5-amino-4-imidazolecarboxamide. 1-(5'-Phosphoribosyl)-5-amino-4-(N-succinocarboxamide)-imidazole <=> Fumarate + 1-(5'-Phosphoribosyl)-5-amino-4-imidazolecarboxamide (R04559, EC 4.3.2.2). Catalysed by adenylosuccinate lyase: purB.
  Pyruvate <=> (S)-2-Acetolactate. (S)-2-Acetolactate + CO2 <=> 2 Pyruvate (R00226, EC 2.2.1.6). Catalysed by acetolactate synthase I/II/III large subunit: L2X98_12835, L2X98_30120; acetolactate synthase I/III small subunit: ilvN (L2X98_12840).
  (R)-2,3-Dihydroxy-3-methylbutanoate <=> 3-Methyl-2-oxobutanoic acid. (R)-2,3-Dihydroxy-3-methylbutanoate <=> 3-Methyl-2-oxobutanoic acid + H2O (R04441, EC 4.2.1.9). Catalysed by dihydroxy-acid dehydratase: L2X98_24715.
  2-Oxobutanoate <=> (S)-2-Aceto-2-hydroxybutanoate. Pyruvate + 2-Oxobutanoate <=> (S)-2-Aceto-2-hydroxybutanoate + CO2 (R08648, EC 2.2.1.6). Catalysed by acetolactate synthase I/II/III large subunit: L2X98_12835, L2X98_30120; acetolactate synthase I/III small subunit: ilvN.
  (R)-2,3-Dihydroxy-3-methylpentanoate <=> (S)-3-Methyl-2-oxopentanoic acid. (R)-2,3-Dihydroxy-3-methylpentanoate <=> (S)-3-Methyl-2-oxopentanoic acid + H2O (R05070, EC 4.2.1.9). Catalysed by dihydroxy-acid dehydratase: L2X98_24715.
  5-Methylphenazine-1-carboxylate <=> Pyocyanine. 5-Methylphenazine-1-carboxylate + NADH + Oxygen <=> Pyocyanine + NAD+ + CO2 + H2O (R11346, EC 1.14.13.218). Catalysed by 5-methylphenazine-1-carboxylate 1-monooxygenase: L2X98_30450.
  Dolichyl phosphate D-mannose + [Protein]-L-serine <=> (Man)1 (Ser/Thr)1. Dolichyl phosphate D-mannose + [Protein]-L-serine <=> Dolichyl phosphate + G13027 (R07620, EC 2.4.1.109). Catalysed by dolichyl-phosphate-mannose-protein mannosyltransferase: L2X98_20200.
  CTP + D-Ribitol 5-phosphate <=> CDP-ribitol. CTP + D-Ribitol 5-phosphate <=> Diphosphate + CDP-ribitol (R02921, EC 2.7.7.40). Catalysed by ribitol-5-phosphate 2-dehydrogenase (NADP+) / D-ribitol-5-phosphate cytidylyltransferase: L2X98_21190.
  5-Oxopentanoate <=> Glutarate. 5-Oxopentanoate + NAD+ + H2O <=> Glutarate + NADH + H+ (R02401, EC 1.2.1.20). Catalysed by succinate-semialdehyde dehydrogenase / glutarate-semialdehyde dehydrogenase: L2X98_31345.
  Glutaryl-CoA <=> Crotonoyl-CoA. Glutaryl-CoA + Electron-transferring flavoprotein <=> Crotonoyl-CoA + Reduced electron-transferring flavoprotein + CO2 (R02488, EC 1.3.8.6). Catalysed by glutaryl-CoA dehydrogenase: L2X98_24765.
  Chorismate <=> Isochorismate (R01717, EC 5.4.4.2). Catalysed by isochorismate synthase: L2X98_30830.
  (1R,6R)-6-Hydroxy-2-succinylcyclohexa-2,4-diene-1-carboxylate <=> 2-Succinylbenzoate. 2-Succinylbenzoate + H2O <=> (1R,6R)-6-Hydroxy-2-succinylcyclohexa-2,4-diene-1-carboxylate (R04031, EC 4.2.1.113). Catalysed by o-succinylbenzoate synthase: menC (L2X98_23860).
  2-Succinylbenzoyl-CoA <=> 1,4-Dihydroxy-2-naphthoyl-CoA. 2-Succinylbenzoyl-CoA <=> 1,4-Dihydroxy-2-naphthoyl-CoA + H2O (R07263, EC 4.1.3.36). Catalysed by naphthoate synthase: L2X98_30770.
  1-(5-Phospho-D-ribosyl)-ATP <=> Phosphoribosyl-AMP. 1-(5-Phospho-D-ribosyl)-ATP + H2O <=> Phosphoribosyl-AMP + Diphosphate (R04035, EC 3.6.1.31). Catalysed by phosphoribosyl-ATP pyrophosphohydrolase: L2X98_14390.
  Phosphoribosyl-AMP <=> 5-(5-Phospho-D-ribosylaminoformimino)-1-(5-phosphoribosyl)-imidazole-4-carboxamide. Phosphoribosyl-AMP + H2O <=> 5-(5-Phospho-D-ribosylaminoformimino)-1-(5-phosphoribosyl)-imidazole-4-carboxamide (R04037, EC 3.5.4.19). Catalysed by phosphoribosyl-AMP cyclohydrolase: hisI (L2X98_14375).
  N-(5'-Phospho-D-1'-ribulosylformimino)-5-amino-1-(5''-phospho-D-ribosyl)-4-imidazolecarboxamide <=> D-erythro-1-(Imidazol-4-yl)glycerol 3-phosphate. N-(5'-Phospho-D-1'-ribulosylformimino)-5-amino-1-(5''-phospho-D-ribosyl)-4-imidazolecarboxamide + L-Glutamine <=> D-erythro-1-(Imidazol-4-yl)glycerol 3-phosphate + 1-(5'-Phosphoribosyl)-5-amino-4-imidazolecarboxamide + L-Glutamate (R04558, EC 4.3.2.10). Catalysed by imidazole glycerol-phosphate synthase subunit HisH: hisH (L2X98_33120).
  D-erythro-1-(Imidazol-4-yl)glycerol 3-phosphate <=> 3-(Imidazol-4-yl)-2-oxopropyl phosphate. D-erythro-1-(Imidazol-4-yl)glycerol 3-phosphate <=> 3-(Imidazol-4-yl)-2-oxopropyl phosphate + H2O (R03457, EC 4.2.1.19). Catalysed by imidazoleglycerol-phosphate dehydratase: hisB (L2X98_33115).
  D-Glycerate <=> 2-Phospho-D-glycerate. D-Glycerate + ATP <=> 2-Phospho-D-glycerate + ADP (R08572, EC 2.7.1.165). Catalysed by glycerate 2-kinase: L2X98_29305.
  2-Phosphoglycolate <=> Glycolate. 2-Phosphoglycolate + H2O <=> Glycolate + Orthophosphate (R01334, EC 3.1.3.18). Catalysed by phosphoglycolate phosphatase: L2X98_27380.
  Glycine <=> Ammonia. Glycine + Tetrahydrofolate + NAD+ <=> 5,10-Methylenetetrahydrofolate + Ammonia + CO2 + NADH + H+ (R01221, EC 1.4.1.27). Catalysed by dihydrolipoyl dehydrogenase: lpdA (L2X98_16355); glycine cleavage system H protein: gcvH (L2X98_10850).
  3-Ketoglutaryl-[acp] methyl ester <=> 3-Hydroxyglutaryl-[acp] methyl ester. 3-Ketoglutaryl-[acp] methyl ester + NADPH + H+ <=> 3-Hydroxyglutaryl-[acp] methyl ester + NADP+ (R10116, EC 1.1.1.100). Catalysed by 3-oxoacyl-[acyl-carrier protein] reductase: L2X98_24155, L2X98_29810, fabG.
  3-Ketopimeloyl-[acp] methyl ester <=> 3-Hydroxypimeloyl-[acp] methyl ester. 3-Ketopimeloyl-[acp] methyl ester + NADPH + H+ <=> 3-Hydroxypimeloyl-[acp] methyl ester + NADP+ (R10120, EC 1.1.1.100). Catalysed by 3-oxoacyl-[acyl-carrier protein] reductase: L2X98_24155, L2X98_29810, fabG.
  5-Amino-6-(1-D-ribitylamino)uracil + L-3,4-Dihydroxybutan-2-one 4-phosphate <=> 6,7-Dimethyl-8-(D-ribityl)lumazine. 5-Amino-6-(1-D-ribitylamino)uracil + L-3,4-Dihydroxybutan-2-one 4-phosphate <=> 6,7-Dimethyl-8-(D-ribityl)lumazine + 2 H2O + Orthophosphate (R04457, EC 2.5.1.78). Catalysed by 6,7-dimethyl-8-ribityllumazine synthase: ribH (L2X98_21520).
  6,7-Dimethyl-8-(D-ribityl)lumazine <=> Riboflavin. 2 6,7-Dimethyl-8-(D-ribityl)lumazine <=> Riboflavin + 5-Amino-6-(1-D-ribitylamino)uracil (R00066, EC 2.5.1.9). Catalysed by riboflavin synthase: L2X98_21510.
  Riboflavin <=> FMN. ATP + Riboflavin <=> ADP + FMN (R00549, EC 2.7.1.26). Catalysed by riboflavin kinase / FMN adenylyltransferase: L2X98_32805.
  FMN <=> FAD. ATP + FMN <=> Diphosphate + FAD (R00161, EC 2.7.7.2). Catalysed by riboflavin kinase / FMN adenylyltransferase: L2X98_32805.
  Thiamin monophosphate <=> Thiamin diphosphate. ATP + Thiamin monophosphate <=> ADP + Thiamin diphosphate (R00617, EC 2.7.4.16). Catalysed by thiamine-monophosphate kinase: thiL (L2X98_18880).
  1,4-Dihydroxy-2-naphthoate + all-trans-Polyprenyl diphosphate <=> Demethylmenaquinol. all-trans-Polyprenyl diphosphate + 1,4-Dihydroxy-2-naphthoate <=> Demethylmenaquinol + Diphosphate + CO2 (R10757, EC 2.5.1.74). Catalysed by 1,4-dihydroxy-2-naphthoate polyprenyltransferase: L2X98_30780.
  Demethylmenaquinol <=> Menaquinol. Demethylmenaquinol + S-Adenosyl-L-methionine <=> Menaquinol + S-Adenosyl-L-homocysteine (R09736, EC 2.1.1.163). Catalysed by demethylmenaquinone methyltransferase / 2-methoxy-6-polyprenyl-1,4-benzoquinol methylase: L2X98_01150.
  2-Methoxy-6-all-trans-polyprenyl-1,4-benzoquinol <=> 5-Methoxy-2-methyl-3-(all-trans-polyprenyl)benzene-1,4-diol. S-Adenosyl-L-methionine + 2-Methoxy-6-all-trans-polyprenyl-1,4-benzoquinol <=> S-Adenosyl-L-homocysteine + 5-Methoxy-2-methyl-3-(all-trans-polyprenyl)benzene-1,4-diol (R09737, EC 2.1.1.201). Catalysed by demethylmenaquinone methyltransferase / 2-methoxy-6-polyprenyl-1,4-benzoquinol methylase: L2X98_01150.
  (2S,4S)-4-Hydroxy-2,3,4,5-tetrahydrodipicolinate <=> 2,3,4,5-Tetrahydrodipicolinate. 2,3,4,5-Tetrahydrodipicolinate + NAD+ + H2O <=> (2S,4S)-4-Hydroxy-2,3,4,5-tetrahydrodipicolinate + NADH + H+ (R04198, EC 1.17.1.8). Catalysed by 4-hydroxy-tetrahydrodipicolinate reductase: dapB (L2X98_32945).
  (2S,4S)-4-Hydroxy-2,3,4,5-tetrahydrodipicolinate <=> 2,3,4,5-Tetrahydrodipicolinate. 2,3,4,5-Tetrahydrodipicolinate + NADP+ + H2O <=> (2S,4S)-4-Hydroxy-2,3,4,5-tetrahydrodipicolinate + NADPH + H+ (R04199, EC 1.17.1.8). Catalysed by 4-hydroxy-tetrahydrodipicolinate reductase: dapB.
  LL-2,6-Diaminoheptanedioate <=> meso-2,6-Diaminoheptanedioate (R02735, EC 5.1.1.7). Catalysed by diaminopimelate epimerase: dapF (L2X98_12570).
  meso-2,6-Diaminoheptanedioate <=> L-Lysine. meso-2,6-Diaminoheptanedioate <=> L-Lysine + CO2 (R00451, EC 4.1.1.20). Catalysed by diaminopimelate decarboxylase: lysA (L2X98_20585).
  beta-D-Glucuronoside <=> D-Glucuronate. H2O + beta-D-Glucuronoside <=> D-Glucuronate + Alcohol (R01478, EC 3.2.1.31). Catalysed by beta-glucuronidase: uidA (L2X98_28105).
  Xylitol <=> D-Xylulose. Xylitol + NAD+ <=> D-Xylulose + NADH + H+ (R01896, EC 1.1.1.14). Catalysed by L-iditol 2-dehydrogenase: L2X98_23270.
  D-Xylulose <=> D-Xylulose 5-phosphate. ATP + D-Xylulose <=> ADP + D-Xylulose 5-phosphate (R01639, EC 2.7.1.17). Catalysed by xylulokinase: L2X98_25395.
  N-Succinyl-LL-2,6-diaminoheptanedioate <=> LL-2,6-Diaminoheptanedioate. N-Succinyl-LL-2,6-diaminoheptanedioate + H2O <=> Succinate + LL-2,6-Diaminoheptanedioate (R02734, EC 3.5.1.18). Catalysed by succinyl-diaminopimelate desuccinylase: dapE (L2X98_19440).
  L-Aspartate 4-semialdehyde <=> L-Homoserine. L-Homoserine + NAD+ <=> L-Aspartate 4-semialdehyde + NADH + H+ (R01773, EC 1.1.1.3). Catalysed by homoserine dehydrogenase: L2X98_20580.
  L-Aspartate 4-semialdehyde <=> L-Homoserine. L-Homoserine + NADP+ <=> L-Aspartate 4-semialdehyde + NADPH + H+ (R01775, EC 1.1.1.3). Catalysed by homoserine dehydrogenase: L2X98_20580.
  L-Cystathionine <=> L-Homocysteine. L-Cystathionine + H2O <=> L-Homocysteine + Ammonia + Pyruvate (R01286, EC 4.4.1.13). Catalysed by cysteine-S-conjugate beta-lyase: L2X98_34055.
  L-Homocysteine <=> L-Methionine. 5-Methyltetrahydropteroyltri-L-glutamate + L-Homocysteine <=> Tetrahydropteroyltri-L-glutamate + L-Methionine (R04405, EC 2.1.1.14). Catalysed by 5-methyltetrahydropteroyltriglutamate--homocysteine methyltransferase: L2X98_24390.
  (GlcA)2 (GlcNAc)1 (S)1 <=> (GlcA)1 (GlcNAc)1 (S)1. G13040 + H2O <=> G09660 + D-Glucuronate (R07818, EC 3.2.1.31). Catalysed by beta-glucuronidase: uidA.
  Phenylacetic acid <=> Phenylacetyl-CoA. ATP + Phenylacetic acid + CoA <=> AMP + Diphosphate + Phenylacetyl-CoA (R02539, EC 6.2.1.30). Catalysed by phenylacetate-CoA ligase: L2X98_31285.
  Phenylacetyl-CoA <=> 2-(1,2-Epoxy-1,2-dihydrophenyl)acetyl-CoA. Phenylacetyl-CoA + Oxygen + NADPH + H+ <=> 2-(1,2-Epoxy-1,2-dihydrophenyl)acetyl-CoA + H2O + NADP+ (R09838, EC 1.14.13.149). Catalysed by ring-1,2-phenylacetyl-CoA epoxidase subunit PaaA: paaA (L2X98_32600); ring-1,2-phenylacetyl-CoA epoxidase subunit PaaB: paaB (L2X98_32605); ring-1,2-phenylacetyl-CoA epoxidase subunit PaaD: paaJ (L2X98_32615).
  2-(1,2-Epoxy-1,2-dihydrophenyl)acetyl-CoA <=> 2-Oxepin-2(3H)-ylideneacetyl-CoA (R09837, EC 5.3.3.18). Catalysed by 2-(1,2-epoxy-1,2-dihydrophenyl)acetyl-CoA isomerase: L2X98_28805.
  3-Oxo-5,6-dehydrosuberyl-CoA <=> 5-Carboxy-2-pentenoyl-CoA. 3-Oxo-5,6-dehydrosuberyl-CoA + CoA <=> 5-Carboxy-2-pentenoyl-CoA + Acetyl-CoA (R09839, EC 2.3.1.223). Catalysed by 2-(1,2-epoxy-1,2-dihydrophenyl)acetyl-CoA isomerase: L2X98_28805.
  5-Carboxy-2-pentenoyl-CoA <=> (3S)-3-Hydroxyadipyl-CoA. 5-Carboxy-2-pentenoyl-CoA + H2O <=> (3S)-3-Hydroxyadipyl-CoA (R06942, EC 4.2.1.17). Catalysed by enoyl-CoA hydratase: L2X98_02400.
  3-Oxoadipyl-CoA <=> Succinyl-CoA. Succinyl-CoA + Acetyl-CoA <=> CoA + 3-Oxoadipyl-CoA (R00829, EC 2.3.1.16). Catalysed by acetyl-CoA acyltransferase: L2X98_14785, L2X98_28985.
  Coproporphyrinogen III <=> Coproporphyrin III. Coproporphyrinogen III + 3 Oxygen <=> Coproporphyrin III + 3 Hydrogen peroxide (R04178, EC 1.3.3.15). Catalysed by protoporphyrinogen/coproporphyrinogen III oxidase: L2X98_25340, L2X98_28645.
  L-Tryptophan <=> L-Formylkynurenine. L-Tryptophan + Oxygen <=> L-Formylkynurenine (R00678, EC 1.13.11.11). Catalysed by tryptophan 2,3-dioxygenase: L2X98_28345.
  4-Methyl-2-oxopentanoate + Thiamin diphosphate <=> 3-Methyl-1-hydroxybutyl-ThPP + CO2 (R07601, EC 1.2.4.4). Catalysed by 2-oxoisovalerate dehydrogenase E1 component subunit alpha: L2X98_25765, pdhA (L2X98_34150).
  3-Methyl-1-hydroxybutyl-ThPP + Enzyme N6-(lipoyl)lysine <=> [Dihydrolipoyllysine-residue (2-methylpropanoyl)transferase] S-(3-methylbutanoyl)dihydrolipoyllysine + Thiamin diphosphate (R07602, EC 1.2.4.4). Catalysed by 2-oxoisovalerate dehydrogenase E1 component subunit alpha: L2X98_25765, pdhA.
  [Dihydrolipoyllysine-residue (2-methylpropanoyl)transferase] S-(3-methylbutanoyl)dihydrolipoyllysine <=> 3-Methylbutanoyl-CoA + Enzyme N6-(dihydrolipoyl)lysine. 3-Methylbutanoyl-CoA + Enzyme N6-(dihydrolipoyl)lysine <=> CoA + [Dihydrolipoyllysine-residue (2-methylpropanoyl)transferase] S-(3-methylbutanoyl)dihydrolipoyllysine (R04097, EC 2.3.1.168). Catalysed by 2-oxoisovalerate dehydrogenase E2 component (dihydrolipoyl transacylase): L2X98_34160.
  Enzyme N6-(dihydrolipoyl)lysine <=> Enzyme N6-(lipoyl)lysine. Enzyme N6-(dihydrolipoyl)lysine + NAD+ <=> Enzyme N6-(lipoyl)lysine + NADH + H+ (R07618, EC 1.8.1.4). Catalysed by dihydrolipoyl dehydrogenase: lpdA.
  D-Fructose 6-phosphate <=> D-Mannose 6-phosphate. D-Mannose 6-phosphate <=> D-Fructose 6-phosphate (R00772, EC 5.3.1.8). Catalysed by mannose-6-phosphate isomerase: L2X98_26235.
  2-C-Methyl-D-erythritol 2,4-cyclodiphosphate <=> 1-Hydroxy-2-methyl-2-butenyl 4-diphosphate. 2-C-Methyl-D-erythritol 2,4-cyclodiphosphate + 2 Reduced ferredoxin <=> 1-Hydroxy-2-methyl-2-butenyl 4-diphosphate + H2O + 2 Oxidized ferredoxin (R08689, EC 1.17.7.1). Catalysed by (E)-4-hydroxy-3-methylbut-2-enyl-diphosphate synthase: ispG (L2X98_12135).
  2-C-Methyl-D-erythritol 2,4-cyclodiphosphate <=> 1-Hydroxy-2-methyl-2-butenyl 4-diphosphate. 1-Hydroxy-2-methyl-2-butenyl 4-diphosphate + H2O + Oxidized flavodoxin <=> 2-C-Methyl-D-erythritol 2,4-cyclodiphosphate + Reduced flavodoxin (R10859, EC 1.17.7.3). Catalysed by (E)-4-hydroxy-3-methylbut-2-enyl-diphosphate synthase: ispG.
  1-Hydroxy-2-methyl-2-butenyl 4-diphosphate <=> Isopentenyl diphosphate. 1-Hydroxy-2-methyl-2-butenyl 4-diphosphate + 2 Reduced ferredoxin + 2 H+ <=> Isopentenyl diphosphate + 2 Oxidized ferredoxin + H2O (R05884, EC 1.17.7.4). Catalysed by 4-hydroxy-3-methylbut-2-en-1-yl diphosphate reductase: L2X98_19775.
  Pyruvate <=> L-Alanine. L-Alanine + 2-Oxoglutarate <=> Pyruvate + L-Glutamate (R00258, EC 2.6.1.2). Catalysed by alanine-synthesizing transaminase: L2X98_20900.
  L-Glutamate <=> N-Acetyl-L-glutamate. Acetyl-CoA + L-Glutamate <=> CoA + N-Acetyl-L-glutamate (R00259, EC 2.3.1.1). Catalysed by amino-acid N-acetyltransferase: L2X98_23765.
  N-Acetyl-L-glutamate <=> N-Acetyl-L-glutamate 5-phosphate. ATP + N-Acetyl-L-glutamate <=> ADP + N-Acetyl-L-glutamate 5-phosphate (R02649, EC 2.7.2.8). Catalysed by acetylglutamate kinase: argB (L2X98_16755).
  Indoleglycerol phosphate <=> Indole. Indoleglycerol phosphate <=> Indole + D-Glyceraldehyde 3-phosphate (R02340, EC 4.2.1.20). Catalysed by tryptophan synthase alpha chain: trpA (L2X98_14350).
  Pantetheine 4'-phosphate <=> Dephospho-CoA. ATP + Pantetheine 4'-phosphate <=> Diphosphate + Dephospho-CoA (R03035, EC 2.7.7.3). Catalysed by pantetheine-phosphate adenylyltransferase: coaD (L2X98_13145).
  Nitrite <=> Nitric oxide. Nitric oxide + H2O + Ferricytochrome c <=> Nitrite + Ferrocytochrome c + H+ (R00783, EC 1.7.2.1). Catalysed by nitrite reductase (NO-forming): L2X98_20920.
  Nitrite <=> Nitric oxide. Nitric oxide + H2O + Oxidized azurin <=> Nitrite + Reduced azurin + H+ (R00785, EC 1.7.2.1). Catalysed by nitrite reductase (NO-forming): L2X98_20920.
  3-Dehydroquinate <=> 3-Dehydroshikimate. 3-Dehydroquinate <=> 3-Dehydroshikimate + H2O (R03084, EC 4.2.1.10). Catalysed by 3-dehydroquinate dehydratase II: L2X98_18450, aroQ (L2X98_24345).
  5-O-(1-Carboxyvinyl)-3-phosphoshikimate <=> Chorismate. 5-O-(1-Carboxyvinyl)-3-phosphoshikimate <=> Chorismate + Orthophosphate (R01714, EC 4.2.3.5). Catalysed by chorismate synthase: aroC (L2X98_18440).
  Acetate <=> Acetyl-CoA. ATP + Acetate + CoA <=> AMP + Diphosphate + Acetyl-CoA (R00235, EC 6.2.1.1). Catalysed by acetyl-CoA synthetase: acs (L2X98_27875), L2X98_33520.
  2-Amino-3-carboxymuconate semialdehyde <=> 2-Aminomuconate semialdehyde. 2-Amino-3-carboxymuconate semialdehyde <=> 2-Aminomuconate semialdehyde + CO2 (R04323, EC 4.1.1.45). Catalysed by aminocarboxymuconate-semialdehyde decarboxylase: L2X98_31200.
  5,10-Methylenetetrahydrofolate <=> 5-Methyltetrahydrofolate. 5-Methyltetrahydrofolate + NAD+ <=> 5,10-Methylenetetrahydrofolate + NADH + H+ (R07168, EC 1.5.1.54). Catalysed by methylenetetrahydrofolate reductase (NADH): L2X98_24650, L2X98_27415, L2X98_30380, L2X98_33090.
  2-trans,6-trans-Farnesal <=> Farnesoic acid. 2-trans,6-trans-Farnesal + NAD+ + H2O <=> Farnesoic acid + NADH + H+ (R08146, EC 1.2.1.3). Catalysed by aldehyde dehydrogenase (NAD+): L2X98_31165.
  N-Carbamoyl-L-aspartate <=> (S)-Dihydroorotate. (S)-Dihydroorotate + H2O <=> N-Carbamoyl-L-aspartate (R01993, EC 3.5.2.3). Catalysed by dihydroorotase: L2X98_14450.
  Orotate + 5-Phospho-alpha-D-ribose 1-diphosphate <=> Orotidine 5'-phosphate. Orotidine 5'-phosphate + Diphosphate <=> Orotate + 5-Phospho-alpha-D-ribose 1-diphosphate (R01870, EC 2.4.2.10). Catalysed by orotate phosphoribosyltransferase: pyrE (L2X98_25010).
  Orotidine 5'-phosphate <=> UMP. Orotidine 5'-phosphate <=> UMP + CO2 (R00965, EC 4.1.1.23). Catalysed by orotidine-5'-phosphate decarboxylase: pyrF (L2X98_18500).
  (2S)-2-Phospholactate <=> (2S)-Lactyl-2-diphospho-5'-guanosine. (2S)-2-Phospholactate + GTP <=> (2S)-Lactyl-2-diphospho-5'-guanosine + Diphosphate (R09397, EC 2.7.7.68). Catalysed by 2-phospho-L-lactate/phosphoenolpyruvate guanylyltransferase: cofC (L2X98_28680).
  (2S)-Lactyl-2-diphospho-5'-guanosine + 7,8-Didemethyl-8-hydroxy-5-deazariboflavin <=> Coenzyme F420-0. 7,8-Didemethyl-8-hydroxy-5-deazariboflavin + (2S)-Lactyl-2-diphospho-5'-guanosine <=> Coenzyme F420-0 + GMP (R09398, EC 2.7.8.28). Catalysed by LPPG:FO 2-phospho-L-lactate transferase: cofD (L2X98_28670).
  (Gal)1 (GlcNAc)2 (S)1 <=> (Gal)1 (GlcNAc)1 (S)1. G13074 + H2O <=> G01391 + N-Acetyl-D-glucosamine (R07809, EC 3.2.1.52). Catalysed by hexosaminidase: L2X98_21725.
  (Gal)1 (GlcNAc)2 (S)2 <=> (Gal)1 (GlcNAc)1 (S)1. G13073 + H2O <=> G01391 + N-Acetyl-D-glucosamine 6-sulfate (R07810, EC 3.2.1.52). Catalysed by hexosaminidase: L2X98_21725.
  dUMP <=> dTMP. dUMP + 5,10-Methylenetetrahydrofolate <=> Dihydrofolate + dTMP (R02101, EC 2.1.1.45). Catalysed by thymidylate synthase: L2X98_32975.
  dTDP <=> dTTP. ATP + dTDP <=> ADP + dTTP (R02093, EC 2.7.4.6). Catalysed by nucleoside-diphosphate kinase: ndk.
  Anthranilate <=> N-(5-Phospho-D-ribosyl)anthranilate. N-(5-Phospho-D-ribosyl)anthranilate + Diphosphate <=> Anthranilate + 5-Phospho-alpha-D-ribose 1-diphosphate (R01073, EC 2.4.2.18). Catalysed by anthranilate phosphoribosyltransferase: trpD (L2X98_16045).
  Indoleglycerol phosphate <=> L-Tryptophan. L-Serine + Indoleglycerol phosphate <=> L-Tryptophan + D-Glyceraldehyde 3-phosphate + H2O (R02722, EC 4.2.1.20). Catalysed by tryptophan synthase alpha chain: trpA.
  (2R)-O-Phospho-3-sulfolactate <=> (2R)-3-Sulfolactate. (2R)-O-Phospho-3-sulfolactate + H2O <=> (2R)-3-Sulfolactate + Orthophosphate (R05789, EC 3.1.3.71). Catalysed by 2-phosphosulfolactate phosphatase: L2X98_22620.
  L-2,4-Diaminobutanoate <=> N(gamma)-Acetyldiaminobutyrate. L-2,4-Diaminobutanoate + Acetyl-CoA <=> N(gamma)-Acetyldiaminobutyrate + CoA (R06978, EC 2.3.1.178). Catalysed by L-2,4-diaminobutyric acid acetyltransferase: ectA (L2X98_18385).
  N(gamma)-Acetyldiaminobutyrate <=> Ectoine. N(gamma)-Acetyldiaminobutyrate <=> H2O + Ectoine (R06979, EC 4.2.1.108). Catalysed by L-ectoine synthase: L2X98_18375.
  D-Glucuronate <=> D-Fructuronate (R01482, EC 5.3.1.12). Catalysed by glucuronate isomerase: uxaC (L2X98_28095).
  D-Fructuronate <=> D-Mannonate. D-Mannonate + NAD+ <=> D-Fructuronate + NADH + H+ (R02454, EC 1.1.1.57). Catalysed by fructuronate reductase: L2X98_28100.
  3-Oxopropanoate <=> Acetyl-CoA. 3-Oxopropanoate + CoA + NAD+ <=> Acetyl-CoA + CO2 + NADH + H+ (R00705, EC 1.2.1.18, 1.2.1.27). Catalysed by malonate-semialdehyde dehydrogenase (acetylating) / methylmalonate-semialdehyde dehydrogenase: L2X98_03030.
  3-Oxopropanoate <=> Acetyl-CoA. 3-Oxopropanoate + CoA + NADP+ <=> Acetyl-CoA + CO2 + NADPH + H+ (R00706, EC 1.2.1.18). Catalysed by malonate-semialdehyde dehydrogenase (acetylating) / methylmalonate-semialdehyde dehydrogenase: L2X98_03030.
  (S)-DNPA <=> 6-Deoxydihydrokalafungin (R06695). Catalysed by enoyl reductase: L2X98_20240.
  2-Hydroxy-5-carboxymethylmuconate semialdehyde <=> 5-Carboxymethyl-2-hydroxymuconate. 2-Hydroxy-5-carboxymethylmuconate semialdehyde + NAD+ + H2O <=> 5-Carboxymethyl-2-hydroxymuconate + NADH + H+ (R04418, EC 1.2.1.60). Catalysed by 5-carboxymethyl-2-hydroxymuconic-semialdehyde dehydrogenase: hpaE (L2X98_09960).
  L-Ribulose 5-phosphate <=> D-Xylulose 5-phosphate (R05850, EC 5.1.3.4). Catalysed by L-ribulose-5-phosphate 4-epimerase: L2X98_29860.
  D-Galacturonate <=> D-Tagaturonate (R01983, EC 5.3.1.12). Catalysed by glucuronate isomerase: uxaC.
  Acetoacetate <=> (R)-3-Hydroxybutanoate. (R)-3-Hydroxybutanoate + NAD+ <=> Acetoacetate + NADH + H+ (R01361, EC 1.1.1.30). Catalysed by 3-hydroxybutyrate dehydrogenase: L2X98_12775.
  Sarcosine <=> Glycine. Sarcosine + H2O + Oxygen <=> Glycine + Formaldehyde + Hydrogen peroxide (R00610, EC 1.5.3.1). Catalysed by sarcosine oxidase: solA (L2X98_24815).
  3-Aminopropanal <=> beta-Alanine. 3-Aminopropanal + NAD+ + H2O <=> beta-Alanine + NADH + H+ (R00904, EC 1.2.1.3). Catalysed by aldehyde dehydrogenase (NAD+): L2X98_31165.
  UDP-2-acetamido-3-amino-2,3-dideoxy-alpha-D-glucuronate <=> UDP-2,3-diacetamido-2,3-dideoxy-alpha-D-glucuronate. Acetyl-CoA + UDP-2-acetamido-3-amino-2,3-dideoxy-alpha-D-glucuronate <=> CoA + UDP-2,3-diacetamido-2,3-dideoxy-alpha-D-glucuronate (R10100, EC 2.3.1.201). Catalysed by UDP-2-acetamido-3-amino-2,3-dideoxy-glucuronate N-acetyltransferase: L2X98_28380.
  S-Adenosyl-L-methionine <=> S-Adenosyl-L-homocysteine. S-Adenosyl-L-methionine + DNA cytosine <=> S-Adenosyl-L-homocysteine + 5-Methylcytosine in DNA (R04858, EC 2.1.1.37). Catalysed by DNA (cytosine-5)-methyltransferase 1: L2X98_26175.
  1D-myo-Inositol 3-phosphate <=> myo-Inositol. 1D-myo-Inositol 3-phosphate + H2O <=> myo-Inositol + Orthophosphate (R01187, EC 3.1.3.25). Catalysed by myo-inositol-1(or 4)-monophosphatase: L2X98_28840, L2X98_28855, L2X98_30975.
  N4-Acetylaminobutanal <=> 4-Acetamidobutanoate. N4-Acetylaminobutanal + NAD+ + H2O <=> 4-Acetamidobutanoate + NADH + H+ (R05050, EC 1.2.1.3). Catalysed by aldehyde dehydrogenase (NAD+): L2X98_31165.
  (R)-2-Methylmalate <=> 2-Methylmaleate. (R)-2-Methylmalate <=> 2-Methylmaleate + H2O (R03896, EC 4.2.1.35). Catalysed by 3-isopropylmalate/(R)-2-methylmalate dehydratase small subunit: leuD.
  2-Methylmaleate <=> D-erythro-3-Methylmalate. 2-Methylmaleate + H2O <=> D-erythro-3-Methylmalate (R03898, EC 4.2.1.35). Catalysed by 3-isopropylmalate/(R)-2-methylmalate dehydratase small subunit: leuD.
  D-erythro-3-Methylmalate <=> 2-Oxobutanoate. 2-Oxobutanoate + CO2 + NADH + H+ <=> D-erythro-3-Methylmalate + NAD+ (R00994, EC 1.1.1.85). Catalysed by 3-isopropylmalate dehydrogenase: L2X98_29050.
  Dihydrolipoylprotein <=> Lipoylprotein. Dihydrolipoylprotein + NAD+ <=> Lipoylprotein + NADH + H+ (R03815, EC 1.8.1.4). Catalysed by dihydrolipoyl dehydrogenase: lpdA.
